Exchange and demand reactions in Streptomyces albus
Subsystem of KBase model GCF_000827005.1, a genome-scale metabolic model of Streptomyces albus. It holds 104 reactions.

Boundary reactions, extracellular space, leaves the system: Gly-Gln; ARSENOBETAINE; Amylotriose; GLCN; BET; Gly-Cys; GABA; Cytosine; D-Mannitol; Ubiquinone-8; L-methionine R-oxide; Sulfoacetate; hexanesulfonate; Gly-Met; Taurine; Maltohexaose; L-Cysteate; gly-asp-L; N-Acetyl-D-glucosamine; Butyro-betaine; Gly-Phe; Ornithine; Thyminose; Isethionate; Thiamin; D-Methionine; Sorbitol; Hg2+; Sucrose; Maltose; Nitrite; MOPS; Ala-His; Uracil; Ursin; Cys-Gly; Ala-Gln; L-Valine; Cd2+; BIOT; L-alanylglycine; Ala-Leu; L-Methionine S-oxide; GLUM; L-Arabinose; Pb; L-Idonate; L-Methionine; Allantoin; Arsenate; CO2; L-Arginine; Gly-Tyr; ala-L-asp-L; Gly-Leu; methanesulfonate; ala-L-glu-L; Nitrate; gly-glu-L; met-L-ala-L; L-Leucine; Ubiquinol-8; 4-Hydroxy-benzylalcohol; D-Ribose; Arsenite; gly-pro-L; Glycerol; PPi; TRHL; L-Inositol; L-Proline; ethanesulfonate; Salicin; L-Isoleucine; Dulcose; D-Mannose; Nicotinamide ribonucleotide; HYXN; butanesulfonate; Choline; ala-L-Thr-L; crotonobetaine; gly-asn-L; D-Fructose.
Boundary reactions, extracellular space, both ways: Ca2+; O2; H+; Sulfate; Cl-; Mn2+; fe3; K+; Co2+; Phosphate; Cu2+; Zn2+; Mg; D-Glucose; NH3; Na+; H2O.
Boundary reactions, cytosol, leaves the system: Biomass; glycogen(n-1); S-Adenosyl-4-methylthio-2-oxobutanoate.